Carbon fixation in photosynthetic organisms in Methylomonas denitrificans
Subsystem of KBase model GCF_000785705.2, a genome-scale metabolic model of Methylomonas denitrificans. It holds 3 reactions and 6 genes.
The model file names no subsystems; reactions are grouped by the subsystem or pathway that their identifiers have in BiGG, VMH, KEGG or MetaCyc, so a group may be only a fragment of its pathway.

1. Sedoheptulose 1,7-bisphosphate D-glyceraldehyde-3-phosphate-lyase (rxn01334_c0), EC 4.1.2.-, 4.1.2.13
   Sedoheptulose 1,7-bisphosphate ⇌ Glycerone-phosphate + D-Erythrose4-phosphate  (cytosol)
   Genes: JT25_RS12700 and JT25_RS04690

2. D-Fructose 6-phosphate:D-glyceraldehyde-3-phosphate glycolaldehyde transferase (rxn00785_c0), EC 2.2.1.1
   D-fructose-6-phosphate + Glyceraldehyde3-phosphate ⇌ D-Xylulose5-phosphate + D-Erythrose4-phosphate  (cytosol)
   Genes: JT25_RS12685 and JT25_RS12935 and JT25_RS10410

3. D-fructose-6-phosphate D-erythrose-4-phosphate-lyase (adding phosphate; acetyl-phosphate-forming) (rxn00548_c0), EC 4.1.2.22
   Phosphate + D-fructose-6-phosphate → H2O + Acetylphosphate + D-Erythrose4-phosphate  (cytosol)
   Genes: JT25_RS22130